AGORA2 Escherichia coli P0304799 3: NAD metabolism
Organism: Escherichia coli P0304799 3
17 reactions and 15 genes.

1. L-aspartate oxidase, EC 1.4.3.16
   L-aspartate + H2O + O2 => Hydrogen peroxide + Ammonium + Oxaloacetate  (cytosol)
   Genes: ECP03047993_RS17165

2. L-aspartate oxidase, EC 1.4.3.16
   L-aspartate + Fumarate => H+ + Iminoaspartate + Succinate  (cytosol)

3. quinolinate synthase, EC 4.1.99.-
   Dihydroxyacetone phosphate + Iminoaspartate => 2 H2O + phosphate + quinolinate(2-)  (cytosol)
   Genes: 1125651.3.1234.peg

4. Nicotinate-Nucleotide Diphosphorylase (Carboxylating), EC 2.4.2.19
   2 H+ + 5-Phospho-alpha-D-ribose 1-diphosphate + quinolinate(2-) => CO2 + Nicotinate D-ribonucleotide + Diphosphate  (cytosol)
   Genes: 1125651.3.590.peg

5. Nicotinate-Nucleotide Adenylyltransferase, EC 2.7.7.1, 2.7.7.18
   ATP + H+ + Nicotinate D-ribonucleotide => Deamino-NAD+ + Diphosphate  (cytosol)
   Genes: 1125651.3.1135_4.peg

6. NAD synthase (nh3), EC 6.3.1.5, 6.3.5.1
   ATP + Deamino-NAD+ + Ammonium => AMP + H+ + NAD+ + Diphosphate  (cytosol)
   Genes: 1125651.3.2406.peg

7. Nicotinate-nucleotide dimethylbenzimidazole phosphoribosyltransferase, EC 2.4.2.21
   5,6-Dimethylbenzimidazole + Nicotinate D-ribonucleotide => N1-(5-Phospho-alpha-D-ribosyl)-5,6-dimethylbenzimidazole + H+ + Nicotinate  (cytosol)
   Genes: ECP03047993_RS14420

8. NAPRTase, EC 2.4.2.11
   H+ + Nicotinate + 5-Phospho-alpha-D-ribose 1-diphosphate => Nicotinate D-ribonucleotide + Diphosphate  (cytosol)
   Genes: ECP03047993_RS08615

9. Nicotinate D-Ribonucleotide Phosphohydrolase, EC 3.1.3.-, 3.1.3.5
   H2O + Nicotinate D-ribonucleotide => Nicotinate D-ribonucleoside + phosphate  (cytosol)
   Genes: ECP03047993_RS05805

10. nucleotide phosphatase, EC 2.4.2.1
   H+ + Nicotinate + alpha-D-Ribose 1-phosphate <=> Nicotinate D-ribonucleoside + phosphate  (cytosol)
   Genes: ECP03047993_RS27850

11. L-aspartate oxidase, EC 1.4.3.16
   L-aspartate + O2 => Hydrogen peroxide + H+ + Iminoaspartate  (cytosol)
   Genes: 1125651.3.3202.peg

12. NAD Kinase, EC 2.7.1.23
   ATP + NAD+ => ADP + H+ + NADP+  (cytosol)

13. nicotinamide-nucleotide adenylyltransferase, EC 2.7.7.1, 2.7.7.18
   ATP + H+ + NMN => NAD+ + Diphosphate  (cytosol)
   Genes: ECP03047993_RS27880

14. NMN phosphatase, EC 3.1.3.2
   ADP + H+ + NMN => ATP + N-Ribosylnicotinamide  (cytosol)
   Genes: ECP03047993_RS27880

15. Purine-Nucleoside Phosphorylase, EC 2.4.2.-, 2.4.2.1
   phosphate + N-Ribosylnicotinamide <=> H+ + Nicotinamide + alpha-D-Ribose 1-phosphate  (cytosol)
   Genes: ECP03047993_RS27850

16. nicotinamidase, EC 3.5.1.19
   H2O + Nicotinamide => Nicotinate + Ammonium  (cytosol)
   Genes: ECP03047993_RS13315

17. NAD(P) transhydrogenase (B-specific), EC 1.6.1.1
   NAD+ + NADPH <=> NADH + NADP+  (cytosol)
   Genes: ECP03047993_RS25315 or ECP03047993_RS12430 or ECP03047993_RS12425